Reactions with no subsystem in Haliscomenobacter hydrossis (strain ATCC 27775 / DSM 1100 / LMG 10767 / O) (part 4 of 7)
Subsystem of Path2Models BMID000000141125, a genome-scale metabolic model of Haliscomenobacter hydrossis (strain ATCC 27775 / DSM 1100 / LMG 10767 / O). It holds 925 reactions and 830 genes.

- CoA + 2-methylacetoacetyl-CoA(4-) ⇌ acetyl-CoA(4-) + propanoyl-CoA in the intracellular. MNXR62028_i (EC 2.3.1.9), encoded by MetaCyc_GI21_425_MONOMER.
- H(+) + ADP + phosphate + (S)-methylmalonyl-CoA ⇌ ATP + bicarbonate + propanoyl-CoA in the intracellular. MNXR62080_i (EC 6.4.1.3), encoded by MetaCyc_GI21_201_MONOMER.
- H(+) + a carboxylated-biotinylated [BCCP dimer] + ADP + phosphate ⇌ ATP + bicarbonate + a biotinylated [BCCP dimer] in the intracellular. MNXR20175_i (EC 6.3.4.14), encoded by MetaCyc_GI21_2535_MONOMER.
- 2 H(+) + carbamoyl phosphate(2-) + 2 ADP + phosphate ⇌ NH4(+) + 2 ATP + bicarbonate in the intracellular. R07641 (EC 6.3.4.16, 6.3.5.5), encoded by MetaCyc_GI21_4819_MONOMER.
- oxaloacetate + phosphate ⇌ bicarbonate + phosphoenolpyruvate in the intracellular. MNXR6776_i (EC 4.1.1.31), no gene assigned.
- H(+) + ADP + phosphate + malonyl-CoA ⇌ acetyl-CoA(4-) + ATP + bicarbonate in the intracellular. MNXR61852_i (EC 6.4.1.2), encoded by MetaCyc_GI21_2536_MONOMER or MetaCyc_GI21_3805_MONOMER or MetaCyc_GI21_5678_MONOMER.
- H(+) + ADP + phosphate + 3-methylglutaconyl-CoA ⇌ ATP + bicarbonate + 3-methylcrotonyl-CoA in the intracellular. MNXR62030_i (EC 6.4.1.4), encoded by MetaCyc_GI21_1209_MONOMER.
- CoA + 4-methyl-3-oxoadipyl-CoA ⇌ acetyl-CoA(4-) + methylsuccinyl-CoA in the intracellular. MNXR20834_i (EC 2.3.1.174), encoded by MetaCyc_GI21_5046_MONOMER.
- CoA + 3-oxoadipyl-CoA(5-) ⇌ acetyl-CoA(4-) + succinyl-CoA in the intracellular. MNXR63213_i (EC 2.3.1.174), encoded by MetaCyc_GI21_5046_MONOMER.
- 3-oxo monocarboxylic acid + succinyl-CoA ⇌ 3-oxo-fatty acyl-CoA(4-) + succinate(2-) in the intracellular. MNXR61630_i (EC 2.8.3.5), encoded by MetaCyc_GI21_5047_MONOMER.
- CoA + 3-oxo-fatty acyl-CoA(4-) ⇌ acetyl-CoA(4-) + a 2,3,4-saturated fatty acyl CoA in the intracellular. MNXR61995_i (EC 2.3.1.16), encoded by MetaCyc_GI21_1373_MONOMER or MetaCyc_GI21_5426_MONOMER.
- acetyl-CoA(4-) + MNXM94345_i ⇌ an acetylated histone + CoA in the intracellular. MNXR61978_i (EC 2.3.1.48), encoded by MetaCyc_GI21_2284_MONOMER.
- N(6)-acetyl-L-lysine zwitterion + a deacetylated histone ⇌ an acetylated histone in the intracellular. MNXR19964_i (EC 3.5.1.98), encoded by MetaCyc_GI21_1297_MONOMER.
- H2O + 3-[(3aS,4S,5R,7aS)-5-hydroxy-7a-methyl-1-oxo-octahydro-1H-inden-4-yl]-3-oxopropanoyl-CoA ⇌ H(+) + 3-[(3aS,4S,5R,7aS)-5-hydroxy-7a-methyl-1-oxo-octahydro-1H-indene-4-carboxylate + acetyl-CoA(4-) in the intracellular. MNXR22346_i (EC 3.1.2.-), no gene assigned.
- CoA + 3-oxo-5,6-dehydrosuberyl-CoA ⇌ acetyl-CoA(4-) + 2,3-dehydroadipyl-CoA in the intracellular. MNXR63950_i (EC 2.3.1.16, 2.3.1.n11), encoded by MetaCyc_GI21_5046_MONOMER.
- H2O + 2,3-dehydroadipyl-CoA ⇌ 3-hydroxyadipyl-CoA in the intracellular. MNXR63951_i (EC 4.2.1.17), encoded by MetaCyc_GI21_469_MONOMER or MetaCyc_GI21_2444_MONOMER or MetaCyc_GI21_4161_MONOMER or MetaCyc_GI21_5194_MONOMER.
- a biotinylated [BCCP dimer] + malonyl-CoA ⇌ a carboxylated-biotinylated [BCCP dimer] + acetyl-CoA(4-) in the intracellular. MNXR63875_i (EC 6.4.1.2), encoded by MetaCyc_GI21_3805_MONOMER or MetaCyc_GI21_5678_MONOMER.
- CoA + CO(2) + an acetoacetyl-[acp] ⇌ acetyl-CoA(4-) + a malonyl-[acp] in the intracellular. MNXR19386_i (EC 2.3.1.180), encoded by MetaCyc_GI21_6175_MONOMER.
- a 3-oxo-cis-Δ7-tetradecenoyl-[acp] + CO(2) + holo-[acyl-carrier protein] ⇌ a cis-Δ5-dodecenoyl-[acp] + a malonyl-[acp] in the intracellular. MNXR37315_i (EC 2.3.1.41), encoded by MetaCyc_GI21_1950_MONOMER or MetaCyc_GI21_2538_MONOMER or MetaCyc_GI21_2630_MONOMER.
- H(+) + a trans-Δ3-cis-Δ5-dodecenoyl-[acp] + NADPH ⇌ a cis-Δ5-dodecenoyl-[acp] + NADP(+) in the intracellular. MNXR24132_i (EC 1.3.1.10), no gene assigned.
- H(+) + a 3-oxo-cis-Δ5-dodecenoyl-[acp] + NADPH ⇌ a 3R-hydroxy cis Δ5-dodecenoyl-[acp] + NADP(+) in the intracellular. MNXR24130_i (EC 1.1.1.100), encoded by MetaCyc_GI21_4540_MONOMER or MetaCyc_GI21_6878_MONOMER or MetaCyc_GI21_181_MONOMER or MetaCyc_GI21_212_MONOMER or MetaCyc_GI21_762_MONOMER or MetaCyc_GI21_1158_MONOMER or MetaCyc_GI21_1220_MONOMER or MetaCyc_GI21_1420_MONOMER or MetaCyc_GI21_1954_MONOMER or MetaCyc_GI21_2706_MONOMER or MetaCyc_GI21_3770_MONOMER or MetaCyc_GI21_4175_MONOMER or MetaCyc_GI21_4505_MONOMER or MetaCyc_GI21_5313_MONOMER or MetaCyc_GI21_5597_MONOMER or MetaCyc_GI21_5917_MONOMER.
- a trans-Δ3-cis-Δ5-dodecenoyl-[acp] + H2O ⇌ a 3R-hydroxy cis Δ5-dodecenoyl-[acp] in the intracellular. MNXR24131_i (EC 4.2.1.59), no gene assigned.
- H(+) + a cis,cis-delta13,31-3-oxo-C50:2-[acp] + NADPH ⇌ a cis,cis-delta13,31-3-hydroxy C50:2-[acp] + NADP(+) in the intracellular. MNXR64011_i (EC 1.1.1.100), encoded by MetaCyc_GI21_4540_MONOMER or MetaCyc_GI21_6878_MONOMER or MetaCyc_GI21_181_MONOMER or MetaCyc_GI21_212_MONOMER or MetaCyc_GI21_762_MONOMER or MetaCyc_GI21_1158_MONOMER or MetaCyc_GI21_1220_MONOMER or MetaCyc_GI21_1420_MONOMER or MetaCyc_GI21_1954_MONOMER or MetaCyc_GI21_2706_MONOMER or MetaCyc_GI21_3770_MONOMER or MetaCyc_GI21_4175_MONOMER or MetaCyc_GI21_4505_MONOMER or MetaCyc_GI21_5313_MONOMER or MetaCyc_GI21_5597_MONOMER or MetaCyc_GI21_5917_MONOMER.
- H(+) + NADPH + a 3-oxo-octanoyl-[acp] ⇌ a (R)-3-hydroxyoctanoyl-[acp] + NADP(+) in the intracellular. MNXR23868_i (EC 1.1.1.100), encoded by MetaCyc_GI21_4540_MONOMER.
- H2O + a trans oct-2-enoyl-[acp] ⇌ a (R)-3-hydroxyoctanoyl-[acp] in the intracellular. MNXR20007_i (EC 4.2.1.59), no gene assigned.
- H(+) + a cis,cis-delta9,21-3-oxo-C40:2-[acp] + NADPH ⇌ a cis,cis-delta9,21-3-hydroxyC40:2-[acp] + NADP(+) in the intracellular. MNXR64037_i (EC 1.1.1.100), encoded by MetaCyc_GI21_4540_MONOMER or MetaCyc_GI21_6878_MONOMER or MetaCyc_GI21_181_MONOMER or MetaCyc_GI21_212_MONOMER or MetaCyc_GI21_762_MONOMER or MetaCyc_GI21_1158_MONOMER or MetaCyc_GI21_1220_MONOMER or MetaCyc_GI21_1420_MONOMER or MetaCyc_GI21_1954_MONOMER or MetaCyc_GI21_2706_MONOMER or MetaCyc_GI21_3770_MONOMER or MetaCyc_GI21_4175_MONOMER or MetaCyc_GI21_4505_MONOMER or MetaCyc_GI21_5313_MONOMER or MetaCyc_GI21_5597_MONOMER or MetaCyc_GI21_5917_MONOMER.
- H(+) + a cis,cis-delta17,35-3-oxo-C54:2-[acp] + NADPH ⇌ a cis,cis-delta17,35-3-hydroxyC54:2-[acp] + NADP(+) in the intracellular. MNXR64025_i (EC 1.1.1.100), encoded by MetaCyc_GI21_4540_MONOMER or MetaCyc_GI21_6878_MONOMER or MetaCyc_GI21_181_MONOMER or MetaCyc_GI21_212_MONOMER or MetaCyc_GI21_762_MONOMER or MetaCyc_GI21_1158_MONOMER or MetaCyc_GI21_1220_MONOMER or MetaCyc_GI21_1420_MONOMER or MetaCyc_GI21_1954_MONOMER or MetaCyc_GI21_2706_MONOMER or MetaCyc_GI21_3770_MONOMER or MetaCyc_GI21_4175_MONOMER or MetaCyc_GI21_4505_MONOMER or MetaCyc_GI21_5313_MONOMER or MetaCyc_GI21_5597_MONOMER or MetaCyc_GI21_5917_MONOMER.
- H(+) + a cis,cis-delta5,17-3-oxo-C36:2-[acp] + NADPH ⇌ a cis,cis-delta5,17-3-hydroxyC36:2[acp] + NADP(+) in the intracellular. MNXR64058_i (EC 1.1.1.100), encoded by MetaCyc_GI21_4540_MONOMER or MetaCyc_GI21_6878_MONOMER or MetaCyc_GI21_181_MONOMER or MetaCyc_GI21_212_MONOMER or MetaCyc_GI21_762_MONOMER or MetaCyc_GI21_1158_MONOMER or MetaCyc_GI21_1220_MONOMER or MetaCyc_GI21_1420_MONOMER or MetaCyc_GI21_1954_MONOMER or MetaCyc_GI21_2706_MONOMER or MetaCyc_GI21_3770_MONOMER or MetaCyc_GI21_4175_MONOMER or MetaCyc_GI21_4505_MONOMER or MetaCyc_GI21_5313_MONOMER or MetaCyc_GI21_5597_MONOMER or MetaCyc_GI21_5917_MONOMER.
- H(+) + a cis,cis-delta11,23-3-oxo-C42:2-[acp] + NADPH ⇌ a cis,cis-delta11,23-3-hydroxyC42:2-[acp] + NADP(+) in the intracellular. MNXR64075_i (EC 1.1.1.100), encoded by MetaCyc_GI21_4540_MONOMER or MetaCyc_GI21_6878_MONOMER or MetaCyc_GI21_181_MONOMER or MetaCyc_GI21_212_MONOMER or MetaCyc_GI21_762_MONOMER or MetaCyc_GI21_1158_MONOMER or MetaCyc_GI21_1220_MONOMER or MetaCyc_GI21_1420_MONOMER or MetaCyc_GI21_1954_MONOMER or MetaCyc_GI21_2706_MONOMER or MetaCyc_GI21_3770_MONOMER or MetaCyc_GI21_4175_MONOMER or MetaCyc_GI21_4505_MONOMER or MetaCyc_GI21_5313_MONOMER or MetaCyc_GI21_5597_MONOMER or MetaCyc_GI21_5917_MONOMER.
- H(+) + [protein]-disulfide + NADPH ⇌ [protein]-dithiol + NADP(+) in the intracellular. protein-dithiol:NADP+ oxidoreductase (EC 1.8.1.8), encoded by MetaCyc_GI21_4357_MONOMER.
- glycolaldehyde + H(+) + NADPH ⇌ ethylene glycol + NADP(+) in the intracellular. RXN-14023, encoded by MetaCyc_GI21_4506_MONOMER.
- H(+) + H(+) + apo-4'-lycopenoate + NADPH ⇌ apo-4'-lycopenal + H2O + NADP(+) in the intracellular. MNXR62516_i (EC 1.2.1.-), encoded by MetaCyc_GI21_4506_MONOMER.
- H(+) + (15Z)-12-oxophyto-10,15-dienoate + NADPH ⇌ NADP(+) + 3-oxo-2-(cis-2'-pentenyl)-cyclopentane-1-octanoate in the intracellular. MNXR34594_i (EC 1.3.1.42), encoded by MetaCyc_GI21_1145_MONOMER or MetaCyc_GI21_6239_MONOMER.
- diphosphate(3-) + AMP + OPC8-CoA ⇌ CoA + ATP + 3-oxo-2-(cis-2'-pentenyl)-cyclopentane-1-octanoate in the intracellular. MNXR37323_i (EC 6.2.1.-), no gene assigned.
- H(+) + NADPH + ketone ⇌ a secondary alcohol + NADP(+) in the intracellular. Secondary alcohol:NADP+ oxidoreductase (EC 1.1.1.184), encoded by MetaCyc_GI21_6183_MONOMER.
- H(+) + NADH(2-) + ketone ⇌ a secondary alcohol + NAD(+) in the intracellular. Secondary_alcohol:NAD+ oxidoreductase (EC 1.1.1.1, 1.1.1.-), encoded by MetaCyc_GI21_4146_MONOMER.
- H(+) + NADH(2-) + a [2-oxoglutarate dehydrogenase E2 protein] N6-lipoyl-L-lysine ⇌ a [2-oxoglutarate dehydrogenase E2 protein] N6-dihydrolipoyl-L-lysine + NAD(+) in the intracellular. MNXR22917_i (EC 1.8.1.4), encoded by MetaCyc_GI21_3384_MONOMER or MetaCyc_GI21_5928_MONOMER.
- H(+) + NADH(2-) + a [lipoyl-carrier protein] N6-lipoyl-L-lysine ⇌ a [lipoyl-carrier protein] N6-dihydrolipoyl-L-lysine + NAD(+) in the intracellular. MNXR61473_i (EC 1.8.1.4), encoded by MetaCyc_GI21_3384_MONOMER or MetaCyc_GI21_5928_MONOMER.
- H(+) + NADH(2-) + a crotonyl-[acp] ⇌ a butyryl-[acp] + NAD(+) in the intracellular. MNXR23948_i (EC 1.3.1.9), encoded by MetaCyc_GI21_4553_MONOMER.
- H(+) + NADH(2-) + a trans-Δ2-decenoyl-[acp] ⇌ a decanoyl-[acp] + NAD(+) in the intracellular. MNXR23951_i (EC 1.3.1.9), encoded by MetaCyc_GI21_4553_MONOMER.
- H(+) + NADH(2-) + a trans hexadecenoyl-[acp] ⇌ a palmitoyl-[acp] + NAD(+) in the intracellular. MNXR23954_i (EC 1.3.1.9), encoded by MetaCyc_GI21_4553_MONOMER.
- H2O + a palmitoyl-[acp] ⇌ H(+) + palmitate + holo-[acyl-carrier protein] in the intracellular. MNXR37887_i (EC 3.1.2.14), no gene assigned.
- a cis-delta17-C36:1-[acp] + a malonyl-[acp] ⇌ a cis-delta19-3-oxo-C38:1-[acp] + CO(2) + holo-[acyl-carrier protein] in the intracellular. MNXR64009_i (EC 2.3.1.41), encoded by MetaCyc_GI21_1950_MONOMER or MetaCyc_GI21_2538_MONOMER or MetaCyc_GI21_2630_MONOMER.
- a cis-delta11-3-oxo-C30:1-[acp] + CO(2) + holo-[acyl-carrier protein] ⇌ a cis-delta9-C28:1-[acp] + a malonyl-[acp] in the intracellular. MNXR64020_i (EC 2.3.1.41), encoded by MetaCyc_GI21_1950_MONOMER or MetaCyc_GI21_2538_MONOMER or MetaCyc_GI21_2630_MONOMER.
- a cis-delta5-C24:1-[acp] + a malonyl-[acp] ⇌ a cis-delta7-3-oxo-C26:1-[acp] + CO(2) + holo-[acyl-carrier protein] in the intracellular. MNXR64045_i (EC 2.3.1.41), encoded by MetaCyc_GI21_1950_MONOMER or MetaCyc_GI21_2538_MONOMER or MetaCyc_GI21_2630_MONOMER.
- CO(2) + a 3-oxo-palmitoyl-[acp] + holo-[acyl-carrier protein] ⇌ a myristoyl-[acp] + a malonyl-[acp] in the intracellular. MNXR37885_i (EC 2.3.1.41), no gene assigned.
- H(+) + a myristoyl-[acp] + malonyl-CoA ⇌ CoA + CO(2) + a 3-oxo-palmitoyl-[acp] in the intracellular. MNXR63797_i (EC 2.3.1.41), encoded by MetaCyc_GI21_1950_MONOMER or MetaCyc_GI21_2538_MONOMER or MetaCyc_GI21_2630_MONOMER.
- a cis-delta11-C30:1-[acp] + a malonyl-[acp] ⇌ a cis-delta13-3-oxo-C32:1-[acp] + CO(2) + holo-[acyl-carrier protein] in the intracellular. MNXR64034_i (EC 2.3.1.41), encoded by MetaCyc_GI21_1950_MONOMER or MetaCyc_GI21_2538_MONOMER or MetaCyc_GI21_2630_MONOMER.
- a cis-delta13-C32:1-[acp] + a malonyl-[acp] ⇌ a cis-delta15-3-oxo-C34:1-[acp] + CO(2) + holo-[acyl-carrier protein] in the intracellular. MNXR64047_i (EC 2.3.1.41), encoded by MetaCyc_GI21_1950_MONOMER or MetaCyc_GI21_2538_MONOMER or MetaCyc_GI21_2630_MONOMER.
- a cis-docos-3-enoyl-[acp] + a malonyl-[acp] ⇌ a cis-delta5-3-oxo-C24:1-[acp] + CO(2) + holo-[acyl-carrier protein] in the intracellular. MNXR64038_i (EC 2.3.1.41), encoded by MetaCyc_GI21_1950_MONOMER or MetaCyc_GI21_2538_MONOMER or MetaCyc_GI21_2630_MONOMER.
- CO(2) + a 3-oxoacyl-[acp] + holo-[acyl-carrier protein] ⇌ a malonyl-[acp] + acyl-[acyl-carrier protein] in the intracellular. MNXR61508_i (EC 2.3.1.41), encoded by MetaCyc_GI21_1950_MONOMER or MetaCyc_GI21_2538_MONOMER or MetaCyc_GI21_2630_MONOMER.
- CO(2) + an acetoacetyl-[acp] + holo-[acyl-carrier protein] ⇌ acetyl-[acyl-carrier protein] + a malonyl-[acp] in the intracellular. MNXR47463_i (EC 2.3.1.41), no gene assigned.
- a cis,cis-delta11,29-C48:2-[acp] + a malonyl-[acp] ⇌ a cis,cis-delta13,31-3-oxo-C50:2-[acp] + CO(2) + holo-[acyl-carrier protein] in the intracellular. MNXR64010_i (EC 2.3.1.179), encoded by MetaCyc_GI21_2580_MONOMER.
- a cis,cis-delta15,27-C46:2-[acp] + a malonyl-[acp] ⇌ a cis,cis-delta17,29-3-oxo-C48:2-[acp] + CO(2) + holo-[acyl-carrier protein] in the intracellular. MNXR64076_i (EC 2.3.1.179), encoded by MetaCyc_GI21_2580_MONOMER.
- a cis,cis-delta5,23-C42:2-[acp] + a malonyl-[acp] ⇌ a cis,cis-delta7,25-3-oxo-C44:2-[acp] + CO(2) + holo-[acyl-carrier protein] in the intracellular. MNXR64048_i (EC 2.3.1.179), encoded by MetaCyc_GI21_2580_MONOMER.
- a cis,cis-delta5,17-C36:2-[acp] + a malonyl-[acp] ⇌ a cis,cis-delta7,19-3-oxo-C38:2-[acp] + CO(2) + holo-[acyl-carrier protein] in the intracellular. MNXR64088_i (EC 2.3.1.179), encoded by MetaCyc_GI21_2580_MONOMER.
- a malonyl-[acp] + a cis,cis-delta19-37-C56:2-[acp] ⇌ a cis,cis-delta21,39-3-oxo-C58:2-[acp] + CO(2) + holo-[acyl-carrier protein] in the intracellular. MNXR64071_i (EC 2.3.1.179), encoded by MetaCyc_GI21_2580_MONOMER.
- a cis,cis-delta11,29-3-oxo-C48:2-[acp] + CO(2) + holo-[acyl-carrier protein] ⇌ a cis,cis-delta9,27-C46:2-[acp] + a malonyl-[acp] in the intracellular. MNXR64082_i (EC 2.3.1.179), encoded by MetaCyc_GI21_2580_MONOMER.
- a cis,cis-delta7,25-C44:2-[acp] + a malonyl-[acp] ⇌ a cis,cis-delta9,27-3-oxo-C46:2-[acp] + CO(2) + holo-[acyl-carrier protein] in the intracellular. MNXR64069_i (EC 2.3.1.179), encoded by MetaCyc_GI21_2580_MONOMER.
- a cis,cis-delta13,31-C50:2-[acp] + a malonyl-[acp] ⇌ a cis,cis-delta15,33-3-oxo-C52:2-[acp] + CO(2) + holo-[acyl-carrier protein] in the intracellular. MNXR64016_i (EC 2.3.1.179), encoded by MetaCyc_GI21_2580_MONOMER.
- a cis,cis-delta11,23-3-oxo-C42:2-[acp] + CO(2) + holo-[acyl-carrier protein] ⇌ a cis,cis-delta9,21-C40:2-[acp] + a malonyl-[acp] in the intracellular. MNXR64070_i (EC 2.3.1.179), encoded by MetaCyc_GI21_2580_MONOMER.
- a cis,cis-delta3,21-C40:2-[acp] + a malonyl-[acp] ⇌ a cis,cis-delta5,23-3-oxo-C42:2-[acp] + CO(2) + holo-[acyl-carrier protein] in the intracellular. MNXR64081_i (EC 2.3.1.179), encoded by MetaCyc_GI21_2580_MONOMER.
- a cis,cis-delta15,33-C52:2-[acp] + a malonyl-[acp] ⇌ a cis,cis-delta17,35-3-oxo-C54:2-[acp] + CO(2) + holo-[acyl-carrier protein] in the intracellular. MNXR64090_i (EC 2.3.1.179), encoded by MetaCyc_GI21_2580_MONOMER.
- a cis,cis-delta3,15-C34:2-[acp] + a malonyl-[acp] ⇌ a cis,cis-delta5,17-3-oxo-C36:2-[acp] + CO(2) + holo-[acyl-carrier protein] in the intracellular. MNXR64030_i (EC 2.3.1.179), encoded by MetaCyc_GI21_2580_MONOMER.
- a cis,cis-delta11,23-C42:2-[acp] + a malonyl-[acp] ⇌ a cis,cis-delta13,25-3-oxo-C44:2-[acp] + CO(2) + holo-[acyl-carrier protein] in the intracellular. MNXR64046_i (EC 2.3.1.179), encoded by MetaCyc_GI21_2580_MONOMER.
- a cis,cis-delta13,25-C44:2-[acp] + a malonyl-[acp] ⇌ a cis,cis-delta15,27-3-oxo-C46:2-[acp] + CO(2) + holo-[acyl-carrier protein] in the intracellular. MNXR64060_i (EC 2.3.1.179), encoded by MetaCyc_GI21_2580_MONOMER.
- a cis,cis-delta17,29-C48:2-[acp] + a malonyl-[acp] ⇌ a cis,cis-delta19,31-3-oxo-C50:2-[acp] + CO(2) + holo-[acyl-carrier protein] in the intracellular. MNXR64087_i (EC 2.3.1.179), encoded by MetaCyc_GI21_2580_MONOMER.
- a cis,cis-delta17,35-C54:2-[acp] + a malonyl-[acp] ⇌ a cis,cis-delta19,37-3-oxo-C56:2-[acp] + CO(2) + holo-[acyl-carrier protein] in the intracellular. MNXR64055_i (EC 2.3.1.179), encoded by MetaCyc_GI21_2580_MONOMER.
- a cis,cis-delta7,19-C38:2-[acp] + a malonyl-[acp] ⇌ a cis,cis-delta9,21-3-oxo-C40:2-[acp] + CO(2) + holo-[acyl-carrier protein] in the intracellular. MNXR64023_i (EC 2.3.1.179), encoded by MetaCyc_GI21_2580_MONOMER.
- an octanoyl-[acp] + lipoylprotein ⇌ a [lipoyl-carrier protein] N6-octanoyl-L-lysine + holo-[acyl-carrier protein] in the intracellular. MNXR63989_i (EC 2.3.1.181), encoded by MetaCyc_GI21_6432_MONOMER.
- a [glycine-cleavage complex H protein] N6-octanoyl-L-lysine + lipoylprotein ⇌ a [lipoyl-carrier protein] N6-octanoyl-L-lysine + glycine cleavage system lipoyl carrier in the intracellular. MNXR62756_i (EC 2.3.1.-), no gene assigned.
- ATP + octanoate + lipoylprotein ⇌ diphosphate(3-) + AMP + a [lipoyl-carrier protein] N6-octanoyl-L-lysine in the intracellular. MNXR63877_i, no gene assigned.
- 2 5'-deoxyadenosine + 2 L-methionine zwitterion + a [lipoyl-carrier protein] N6-lipoyl-L-lysine ⇌ 2 S-adenosyl-L-methionine + a [lipoyl-carrier protein] N6-octanoyl-L-lysine + 2 hydrogen sulfide in the intracellular. MNXR63990_i (EC 2.8.1.8), encoded by MetaCyc_GI21_1904_MONOMER.
- H(+) + S-adenosyl-L-homocysteine + a [protein]-N5-methyl-L-glutamine ⇌ S-adenosyl-L-methionine + a [protein]-L-glutamine in the intracellular. MNXR24116_i, encoded by MetaCyc_GI21_6396_MONOMER.
- H(+) + menaquinone-7 + S-adenosyl-L-homocysteine ⇌ demethylmenaquinone-7 + S-adenosyl-L-methionine in the intracellular. MNXR23690_i (EC 2.1.1.163), encoded by MetaCyc_GI21_6374_MONOMER.
- H(+) + S-adenosyl-L-homocysteine + menaquinol-6 ⇌ S-adenosyl-L-methionine + demethylmenaquinol-6 in the intracellular. MNXR23710_i (EC 2.1.1.163), encoded by MetaCyc_GI21_6374_MONOMER.
- H(+) + S-adenosyl-L-homocysteine + menaquinol-8 ⇌ S-adenosyl-L-methionine + 2-demethylmenaquinol-8 in the intracellular. MNXR710_i (EC 2.1.1.163), encoded by MetaCyc_GI21_6374_MONOMER.
- H(+) + 1,4-dihydroxy-6-naphthoate + all-trans-Octaprenyl diphosphate ⇌ diphosphate(3-) + CO(2) + 2-demethylmenaquinol-8 in the intracellular. MNXR62185_i (EC 2.5.1.-), no gene assigned.
- H(+) + a hexanoyl-[acp] + malonyl-CoA ⇌ CoA + CO(2) + a 3-oxo-octanoyl-[acp] in the intracellular. MNXR63793_i (EC 2.3.1.41), encoded by MetaCyc_GI21_1950_MONOMER or MetaCyc_GI21_2538_MONOMER or MetaCyc_GI21_2630_MONOMER.
- H(+) + H(+) + 3-ureido-isobutyrate + H2O ⇌ CO(2) + NH4(+) + (R)-3-aminoisobutyric acid zwitterion in the intracellular. MNXR55115_i (EC 3.5.1.6), encoded by MetaCyc_GI21_248_MONOMER.
- H(+) + oxalyl-CoA(5-) ⇌ CO(2) + formyl-CoA in the intracellular. MNXR62057_i (EC 4.1.1.8), encoded by MetaCyc_GI21_6586_MONOMER.
- formate + oxalyl-CoA(5-) ⇌ oxalate(2-) + formyl-CoA in the intracellular. MNXR63855_i (EC 2.8.3.16), encoded by MetaCyc_GI21_5865_MONOMER.
- succinate(2-) + oxalyl-CoA(5-) ⇌ oxalate(2-) + succinyl-CoA in the intracellular. MNXR62056_i (EC 2.8.3.2), no gene assigned.
- ADP + phosphate + succinyl-CoA ⇌ CoA + succinate(2-) + ATP in the intracellular. MNXR64187_i (EC 6.2.1.5), encoded by MetaCyc_GI21_4822_MONOMER or MetaCyc_GI21_5848_MONOMER.
- H(+) + succinate(2-) + cystathionine ⇌ L-cysteine zwitterion + O-succinyl-L-homoserinate(1-) in the intracellular. R02508 (EC 2.5.1.48), encoded by Halhy_5428.
- (5-hydroxyindol-3-yl)acetaldehyde + L-cysteine zwitterion ⇌ 5-hydroxyindole thiazolidine carboxylate + H2O in the intracellular. MNXR21031_i, no gene assigned.
- L-cystathionine dizwitterion ⇌ H(+) + 2-aminobut-2-enoate: C4H6NO2 + L-cysteine zwitterion in the intracellular. RXN-14048, encoded by MetaCyc_GI21_437_MONOMER or MetaCyc_GI21_4354_MONOMER.
- L-homoserine zwitterion ⇌ H(+) + 2-aminobut-2-enoate: C4H6NO2 + H2O in the intracellular. RXN-14049, encoded by MetaCyc_GI21_437_MONOMER or MetaCyc_GI21_4354_MONOMER.
- CO(2) + phosphoenolpyruvate + IDP ⇌ ITP(3-) + oxaloacetate in the intracellular. MNXR62608_i (EC 4.1.1.32), encoded by MetaCyc_GI21_2341_MONOMER.
- 2 H(+) + 2-Methyl-4-amino-5-hydroxymethylpyrimidine diphosphate + 2-(2-carboxy-4-methylthiazol-5-yl)ethyl phosphate ⇌ diphosphate(3-) + CO(2) + thiamine(1+) monophosphate(2-) in the intracellular. MNXR62640_i (EC 2.5.1.3), no gene assigned.
- 2 H(+) + urea-1-carboxylate + ADP + phosphate ⇌ urea + CO(2) + H2O + ATP in the intracellular. MNXR11510_i (EC 6.3.4.6), encoded by MetaCyc_GI21_2244_MONOMER.
- a cis-Δ3-decenoyl-[acp] + a malonyl-[acp] ⇌ a 3-oxo-cis-Δ5-dodecenoyl-[acp] + CO(2) + holo-[acyl-carrier protein] in the intracellular. MNXR37931_i, no gene assigned.
- holo-[acyl-carrier protein] + a [glycine-cleavage complex H protein] N6-octanoyl-L-lysine ⇌ an octanoyl-[acp] + glycine cleavage system lipoyl carrier in the intracellular. MNXR62757_i (EC 2.3.1.181), encoded by MetaCyc_GI21_6432_MONOMER.
- H(+) + NADH(2-) + a trans oct-2-enoyl-[acp] ⇌ an octanoyl-[acp] + NAD(+) in the intracellular. MNXR23950_i (EC 1.3.1.9), encoded by MetaCyc_GI21_4553_MONOMER.
- H(+) + NADH(2-) + a trans tetradec-2-enoyl-[acp] ⇌ a myristoyl-[acp] + NAD(+) in the intracellular. MNXR23953_i (EC 1.3.1.9), no gene assigned.
- holo-[acyl-carrier protein] + Kdo2-lipid A(6-) ⇌ (KDO)2-(lauroyl)-lipid IVA + a myristoyl-[acp] in the intracellular. MNXR37201_i (EC 2.3.1.-), encoded by MetaCyc_GI21_3319_MONOMER.
- H(+) + NADH(2-) + a trans-octadec-2-enoyl-[acp] ⇌ a stearoyl-[acp] + NAD(+) in the intracellular. MNXR23934_i (EC 1.3.1.9), no gene assigned.
- H2O + a stearoyl-[acp] ⇌ H(+) + stearate + holo-[acyl-carrier protein] in the intracellular. MNXR63775_i (EC 3.1.2.14), no gene assigned.
- H2O + acyl-[acyl-carrier protein] ⇌ fatty acid anion + holo-[acyl-carrier protein] in the intracellular. MNXR63417_i (EC 3.1.2.14), encoded by MetaCyc_GI21_4776_MONOMER.
- ATP + fatty acid anion + protein polypeptide chain ⇌ diphosphate(3-) + AMP + an acyl-protein thioester in the intracellular. Acid:protein ligase (AMP-forming) (EC 6.2.1.19), encoded by MetaCyc_GI21_6401_MONOMER.
- a carboxy-adenylated small subunit of molybdopterin synthase + diphosphate(3-) ⇌ a small subunit of molybdopterin synthase + ATP in the intracellular. MNXR21418_i (EC 2.7.7.80), no gene assigned.
- H(+) + ATP + molybdopterin(3-) ⇌ diphosphate(3-) + adenylyl-molybdopterin in the intracellular. MNXR63502_i (EC 2.7.7.75), no gene assigned.
- H(+) + molybdic acid + adenylyl-molybdopterin ⇌ 3 H(+) + AMP + H2O + MoO2-molybdopterin cofactor in the intracellular. adenylyl-molybdopterin:molybdate molybdate transferase (AMP-forming) (EC 2.10.1.1), encoded by MetaCyc_GI21_6424_MONOMER.
- H(+) + MoO2-molybdopterin cofactor + GTP ⇌ diphosphate(3-) + Mo(VI)-molybdopterin guanine dinucleotide in the intracellular. MNXR63860_i (EC 2.7.7.77), encoded by MetaCyc_GI21_3387_MONOMER.
- diphosphate(3-) + AMP + a (R)-2-hydroxy straight chain 2,3,4-saturated fatty acyl CoA ⇌ CoA + ATP + a (R)-2-hydroxy straight chain 2,3,4-saturated fatty acid in the intracellular. MNXR64146_i (EC 6.2.1.-), no gene assigned.
- 2 H(+) + diphosphate(3-) + AMP + a [tRNAIle2]-2-lysidine34 ⇌ a [tRNAIle2]-cytidine34 + ATP + L-lysinium(1+) in the intracellular. MNXR63196_i (EC 6.3.4.19), encoded by MetaCyc_GI21_856_MONOMER.
- Dimethylallyl diphosphate + polynucleotide ⇌ diphosphate(3-) + a tRNA containing N6-dimethylallyladenosine in the intracellular. MNXR63935_i (EC 2.5.1.75), encoded by MetaCyc_GI21_281_MONOMER.
- diphosphate(3-) + AMP + a tRNA 2-thiouridine34 + a [TusE sulfur carrier protein]-L-cysteine ⇌ a tRNA uridine34 + a [TusE sulfur carrier protein]-S-sulfanylcysteine + ATP in the intracellular. MNXR24126_i, encoded by MetaCyc_GI21_6016_MONOMER.
- 4-hydroxybenzoate + all-trans-Heptaprenyl diphosphate ⇌ diphosphate(3-) + 3-heptaprenyl-4-hydroxybenzoate in the intracellular. MNXR63715_i (EC 2.5.1.39), encoded by MetaCyc_GI21_5447_MONOMER.
- H(+) + diphosphate(3-) + 3-decaprenyl-4-hydroxybenzoate ⇌ 4-hydroxybenzoate + all-trans-decaprenyl diphosphate in the intracellular. MNXR56197_i (EC 2.5.1.39), encoded by MetaCyc_GI21_5447_MONOMER.
- 4-hydroxybenzoate + a polyisoprenyl diphosphate ⇌ diphosphate(3-) + a 4-hydroxy-3-polyprenylbenzoate in the intracellular. MNXR21421_i (EC 2.5.1.39), encoded by MetaCyc_GI21_5447_MONOMER.
- diphosphate(3-) + RNA ⇌ RNA + ribonucleoside triphosphate in the intracellular. MNXR14612_i (EC 2.7.7.48, 2.7.7.6), encoded by MetaCyc_GI21_4617_MONOMER or MetaCyc_GI21_4618_MONOMER or MetaCyc_GI21_4811_MONOMER.
- RNA + ribonucleoside diphosphate ⇌ RNA + phosphate in the intracellular. MNXR17217_i (EC 2.7.7.56, 2.7.7.8), encoded by MetaCyc_GI21_5595_MONOMER.
- H(+) + ATP + ribonucleoside diphosphate ⇌ ribonucleoside triphosphate + ADP in the intracellular. ATP:nucleoside-diphosphate phosphotransferase (EC 2.7.4.6), encoded by MetaCyc_GI21_356_MONOMER.
- H2O + ribonucleoside triphosphate ⇌ 2 H(+) + ribonucleoside diphosphate + phosphate in the intracellular. NTP phosphohydrolase (EC 3.6.1.15, 3.6.4.13), encoded by MetaCyc_GI21_55_MONOMER.
- H(+) + alpha-D-hexose 1-phosphate(2-) + ribonucleoside diphosphate ⇌ a nucleotide diphosphate-aldose + phosphate in the intracellular. MNXR57105_i (EC 2.7.7.37), encoded by MetaCyc_GI21_2438_MONOMER.
- thioredoxin + ribonucleoside diphosphate ⇌ thioredoxin disulfide + H2O + 2'-deoxyribonucleoside diphosphate in the intracellular. 2'-Deoxyribonucleoside diphosphate:oxidized-thioredoxin 2'-oxidoreductase (EC 1.17.4.1), encoded by MetaCyc_GI21_2353_MONOMER.
- thioredoxin + a protein-L-methionine-(R)-S-oxide ⇌ thioredoxin disulfide + H2O + L-methionine zwitterion in the intracellular. MNXR61474_i (EC 1.8.4.12), encoded by MetaCyc_GI21_119_MONOMER or MetaCyc_GI21_1455_MONOMER or MetaCyc_GI21_3179_MONOMER.
- 2 H(+) + an epoxyqueuosine34 in tRNA + adenine + L-methionine zwitterion ⇌ a 7-aminomethyl-7-deazaguanosine34 in tRNA + S-adenosyl-L-methionine in the intracellular. MNXR24120_i (EC 2.4.99.17), encoded by MetaCyc_GI21_168_MONOMER.
- 7-ammoniomethyl-7-deazaguanine + a guanine34 in tRNA ⇌ a 7-aminomethyl-7-deazaguanosine34 in tRNA + guanine in the intracellular. MNXR63854_i (EC 2.4.2.29), encoded by MetaCyc_GI21_2935_MONOMER.
- H(+) + queuine + a guanine34 in tRNA ⇌ guanine + queuosine at position 34 of a tRNA in the intracellular. MNXR62085_i (EC 2.4.2.29), encoded by MetaCyc_GI21_2935_MONOMER.
- an epoxyqueuosine34 in tRNA ⇌ queuosine at position 34 of a tRNA in the intracellular. MNXR49556_i, encoded by MetaCyc_GI21_4171_MONOMER.
- H2O + guanosine ⇌ aldehydo-D-ribose + guanine in the intracellular. MNXR24172_i (EC 3.2.2.1), no gene assigned.
- H(+) + ADP + D-ribose 5-phosphate ⇌ aldehydo-D-ribose + ATP in the intracellular. MNXR62118_i (EC 2.7.1.15), encoded by MetaCyc_GI21_5240_MONOMER.
- beta-D-ribose ⇌ aldehydo-D-ribose in the intracellular. MNXR24255_i, no gene assigned.
- H2O + cytidine ⇌ aldehydo-D-ribose + cytosine in the intracellular. MNXR5507_i (EC 3.2.2.-), no gene assigned.
- H2O + uridine ⇌ uracil + aldehydo-D-ribose in the intracellular. MNXR6175_i (EC 3.2.2.3), encoded by MetaCyc_GI21_4985_MONOMER.
- uracil + an AP(apurinic or apyrimidinic) site created by glycosylic bond cleavage ⇌ a DNA with uracil in the intracellular. MNXR24137_i (EC 3.2.2.27), encoded by MetaCyc_GI21_1038_MONOMER.
- H(+) + S-adenosyl-L-homocysteine + tylosin ⇌ macrocin + S-adenosyl-L-methionine in the intracellular. MNXR20521_i (EC 2.1.1.101), encoded by MetaCyc_GI21_375_MONOMER.
- S-adenosyl-L-homocysteine + N7-methylguanine46 in tRNA ⇌ guanine46 in tRNA + S-adenosyl-L-methionine in the intracellular. MNXR24845_i (EC 2.1.1.33), encoded by MetaCyc_GI21_2800_MONOMER.
- S-adenosyl-L-homocysteine + malonyl-CoA methyl ester ⇌ S-adenosyl-L-methionine + malonyl-CoA in the intracellular. MNXR62389_i (EC 2.1.1.197), no gene assigned.
- H(+) + holo-[acyl-carrier protein] + malonyl-CoA ⇌ CoA + a malonyl-[acp] in the intracellular. MNXR62017_i (EC 2.3.1.39), encoded by MetaCyc_GI21_1098_MONOMER.
- a 3-oxo-petroslinoyl-[acp] + CO(2) + holo-[acyl-carrier protein] ⇌ a Δ4-hexadecenoyl-[acp] + a malonyl-[acp] in the intracellular. MNXR37790_i, no gene assigned.
- a 3-oxo-glutaryl-[acp] methyl ester + CoA + CO(2) ⇌ a malonyl-[acp] + malonyl-CoA methyl ester in the intracellular. MNXR62388_i (EC 2.3.1.180), encoded by MetaCyc_GI21_6175_MONOMER.
- 3 H(+) + 4-coumaroyl-CoA + 3 malonyl-CoA ⇌ 4 CoA + 2',4,4',6'-tetrahydroxychalcone + 3 CO(2) in the intracellular. MNXR62047_i (EC 2.3.1.74), encoded by MetaCyc_GI21_936_MONOMER.
- H(+) + pyruvate + a [pyruvate dehydrogenase E2 protein] N6-lipoyl-L-lysine ⇌ CO(2) + a [pyruvate dehydrogenase E2 protein] N6-S-acetyldihydrolipoyl-L-lysine in the intracellular. MNXR24112_i (EC 1.2.4.1), encoded by MetaCyc_GI21_68_MONOMER or MetaCyc_GI21_3086_MONOMER or MetaCyc_GI21_5613_MONOMER.
- Thiamine diphosphate + a [pyruvate dehydrogenase E2 protein] N6-S-acetyldihydrolipoyl-L-lysine ⇌ a [pyruvate dehydrogenase E2 protein] N6-lipoyl-L-lysine + 2-Hydroxyethyl-ThPP in the intracellular. MNXR62612_i, encoded by MetaCyc_GI21_68_MONOMER or MetaCyc_GI21_3086_MONOMER or MetaCyc_GI21_5613_MONOMER.